A KEGG organism pathway
Organism: Providencia stuartii ATCC 33672 (Prokaryotes > Bacteria > Enterobacteria > Providencia) (part 1 of 2)
Projected from a reference pathway through KEGG orthologs, so not all of it need apply to this organism.

## Reaction sequence 1
1. beta-D-Glucose 6-phosphate <=> D-Glucono-1,5-lactone 6-phosphate. beta-D-Glucose 6-phosphate + NADP+ <=> D-Glucono-1,5-lactone 6-phosphate + NADPH + H+ (R02736, EC 1.1.1.363, 1.1.1.49). Catalysed by glucose-6-phosphate 1-dehydrogenase: zwf (DR96_1258), zwf (DR96_2966). Alternatively: beta-D-Glucose 6-phosphate + NAD+ <=> D-Glucono-1,5-lactone 6-phosphate + NADH + H+ (R10907, EC 1.1.1.363). Catalysed by glucose-6-phosphate 1-dehydrogenase: zwf.
2. D-Glucono-1,5-lactone 6-phosphate <=> 6-Phospho-D-gluconate. D-Glucono-1,5-lactone 6-phosphate + H2O <=> 6-Phospho-D-gluconate (R02035, EC 3.1.1.31). Catalysed by 6-phosphogluconolactonase: DR96_198, DR96_2242.
3. 6-Phospho-D-gluconate <=> D-Ribulose 5-phosphate. 6-Phospho-D-gluconate + NADP+ <=> D-Ribulose 5-phosphate + CO2 + NADPH + H+ (R01528, EC 1.1.1.44). Catalysed by 6-phosphogluconate dehydrogenase: gnd (DR96_1257), gnd (DR96_2316). Alternatively: 6-Phospho-D-gluconate + NAD+ <=> D-Ribulose 5-phosphate + CO2 + NADH + H+ (R10221, EC 1.1.1.343). Catalysed by 6-phosphogluconate dehydrogenase: gnd.
4. D-Ribulose 5-phosphate <=> D-Xylulose 5-phosphate (R01529, EC 5.1.3.1). Catalysed by ribulose-phosphate 3-epimerase: rpe (DR96_1178).
5. From the product of step 3: D-Ribulose 5-phosphate <=> D-Ribose 5-phosphate. D-Ribose 5-phosphate <=> D-Ribulose 5-phosphate (R01056, EC 5.3.1.6). Catalysed by ribose 5-phosphate isomerase A: rpiA (DR96_3890).
6. D-Ribose 5-phosphate + D-Xylulose 5-phosphate <=> Sedoheptulose 7-phosphate + D-Glyceraldehyde 3-phosphate. Sedoheptulose 7-phosphate + D-Glyceraldehyde 3-phosphate <=> D-Ribose 5-phosphate + D-Xylulose 5-phosphate (R01641, EC 2.2.1.1). Catalysed by transketolase: tkt (DR96_1935).
7. Sedoheptulose 7-phosphate + D-Glyceraldehyde 3-phosphate <=> D-Erythrose 4-phosphate + D-Fructose 6-phosphate (R08575, EC 2.2.1.2). Catalysed by transaldolase: tal (DR96_1804).
8. D-Erythrose 4-phosphate + D-Xylulose 5-phosphate <=> D-Fructose 6-phosphate + D-Glyceraldehyde 3-phosphate. D-Fructose 6-phosphate + D-Glyceraldehyde 3-phosphate <=> D-Erythrose 4-phosphate + D-Xylulose 5-phosphate (R01067, EC 2.2.1.1). Catalysed by transketolase: tkt.
9. D-Fructose 6-phosphate <=> alpha-D-Glucose 6-phosphate. alpha-D-Glucose 6-phosphate <=> D-Fructose 6-phosphate (R13199, EC 5.3.1.9). Catalysed by glucose-6-phosphate isomerase: pgi (DR96_1501).
10. alpha-D-Glucose 6-phosphate <=> beta-D-Glucose 6-phosphate (R02739, EC 5.1.3.15, 5.3.1.9). Catalysed by glucose-6-phosphate 1-epimerase: DR96_3295; glucose-6-phosphate isomerase: pgi.

## Reaction sequence 2
1. Phenylacetic acid <=> Phenylacetyl-CoA. ATP + Phenylacetic acid + CoA <=> AMP + Diphosphate + Phenylacetyl-CoA (R02539, EC 6.2.1.30). Catalysed by phenylacetate-CoA ligase: paaF (DR96_1305).
2. Phenylacetyl-CoA <=> 2-(1,2-Epoxy-1,2-dihydrophenyl)acetyl-CoA. Phenylacetyl-CoA + Oxygen + NADPH + H+ <=> 2-(1,2-Epoxy-1,2-dihydrophenyl)acetyl-CoA + H2O + NADP+ (R09838, EC 1.14.13.149). Catalysed by ring-1,2-phenylacetyl-CoA epoxidase subunit PaaA: paaA (DR96_1315); ring-1,2-phenylacetyl-CoA epoxidase subunit PaaB: DR96_1314; ring-1,2-phenylacetyl-CoA epoxidase subunit PaaC: paaC (DR96_1313); ring-1,2-phenylacetyl-CoA epoxidase subunit PaaD: paaJ (DR96_1312); ring-1,2-phenylacetyl-CoA epoxidase subunit PaaE: DR96_1311.
3. 2-(1,2-Epoxy-1,2-dihydrophenyl)acetyl-CoA <=> 2-Oxepin-2(3H)-ylideneacetyl-CoA (R09837, EC 5.3.3.18). Catalysed by 2-(1,2-epoxy-1,2-dihydrophenyl)acetyl-CoA isomerase: paaB (DR96_1309).
4. 2-Oxepin-2(3H)-ylideneacetyl-CoA <=> 3-Oxo-5,6-dehydrosuberyl-CoA semialdehyde. 2-Oxepin-2(3H)-ylideneacetyl-CoA + H2O <=> 3-Oxo-5,6-dehydrosuberyl-CoA semialdehyde (R09836, EC 3.3.2.12). Catalysed by oxepin-CoA hydrolase / 3-oxo-5,6-dehydrosuberyl-CoA semialdehyde dehydrogenase: paaN (DR96_1316).
5. 3-Oxo-5,6-dehydrosuberyl-CoA semialdehyde <=> 3-Oxo-5,6-dehydrosuberyl-CoA. 3-Oxo-5,6-dehydrosuberyl-CoA semialdehyde + NADP+ + H2O <=> 3-Oxo-5,6-dehydrosuberyl-CoA + NADPH + H+ (R09820, EC 1.2.1.91). Catalysed by oxepin-CoA hydrolase / 3-oxo-5,6-dehydrosuberyl-CoA semialdehyde dehydrogenase: paaN.
6. 3-Oxo-5,6-dehydrosuberyl-CoA <=> 5-Carboxy-2-pentenoyl-CoA. 3-Oxo-5,6-dehydrosuberyl-CoA + CoA <=> 5-Carboxy-2-pentenoyl-CoA + Acetyl-CoA (R09839, EC 2.3.1.223). Catalysed by 3-oxo-5,6-didehydrosuberyl-CoA/3-oxoadipyl-CoA thiolase: pcaF (DR96_1306); 2-(1,2-epoxy-1,2-dihydrophenyl)acetyl-CoA isomerase: paaB.
7. 5-Carboxy-2-pentenoyl-CoA <=> (3S)-3-Hydroxyadipyl-CoA. 5-Carboxy-2-pentenoyl-CoA + H2O <=> (3S)-3-Hydroxyadipyl-CoA (R06942, EC 4.2.1.17). Catalysed by enoyl-CoA hydratase: DR96_1310; 3-hydroxyacyl-CoA dehydrogenase / enoyl-CoA hydratase / 3-hydroxybutyryl-CoA epimerase: fadJ (DR96_3702); 3-hydroxyacyl-CoA dehydrogenase / enoyl-CoA hydratase / 3-hydroxybutyryl-CoA epimerase / enoyl-CoA isomerase: fadB (DR96_1634).
8. (3S)-3-Hydroxyadipyl-CoA <=> 3-Oxoadipyl-CoA. (3S)-3-Hydroxyadipyl-CoA + NAD+ <=> 3-Oxoadipyl-CoA + NADH + H+ (R06941, EC 1.1.1.157, 1.1.1.35). Catalysed by 3-hydroxybutyryl-CoA dehydrogenase: DR96_1308; 3-hydroxyacyl-CoA dehydrogenase / enoyl-CoA hydratase / 3-hydroxybutyryl-CoA epimerase: fadJ; 3-hydroxyacyl-CoA dehydrogenase / enoyl-CoA hydratase / 3-hydroxybutyryl-CoA epimerase / enoyl-CoA isomerase: fadB.
9. 3-Oxoadipyl-CoA <=> Succinyl-CoA. Succinyl-CoA + Acetyl-CoA <=> CoA + 3-Oxoadipyl-CoA (R00829, EC 2.3.1.16, 2.3.1.174). Catalysed by acetyl-CoA acyltransferase: fadA (DR96_1633), fadI (DR96_3703); 3-oxo-5,6-didehydrosuberyl-CoA/3-oxoadipyl-CoA thiolase: pcaF.

## Reaction sequence 3 (genes listed for only part of it)
1. Oxaloacetate + Propanoyl-CoA <=> 2-Methylcitrate. 2-Methylcitrate + CoA <=> Propanoyl-CoA + Oxaloacetate + H2O (R00931, EC 2.3.3.5). Catalysed by 2-methylcitrate synthase: DR96_3850.
2. 2-Methylcitrate <=> 2-Methyl-trans-aconitate. Reaction R11263. No gene is listed for this step.
3. 2-Methyl-trans-aconitate <=> (Z)-But-2-ene-1,2,3-tricarboxylate. Reaction R11264. No gene is listed for this step.
- Alternative to steps 2-3: 2-Methylcitrate <=> (Z)-But-2-ene-1,2,3-tricarboxylate. 2-Methylcitrate <=> (Z)-But-2-ene-1,2,3-tricarboxylate + H2O (R04424, EC 4.2.1.79). Catalysed by 2-methylcitrate dehydratase: prpD (DR96_3851).
4. (Z)-But-2-ene-1,2,3-tricarboxylate <=> (2S,3R)-3-Hydroxybutane-1,2,3-tricarboxylate. (2S,3R)-3-Hydroxybutane-1,2,3-tricarboxylate <=> (Z)-But-2-ene-1,2,3-tricarboxylate + H2O (R04425, EC 4.2.1.99). Catalysed by aconitate hydratase 2 / 2-methylisocitrate dehydratase: acnB (DR96_3908); aconitate hydratase A / 2-methylisocitrate dehydratase: acnA (DR96_3236).
5. (2S,3R)-3-Hydroxybutane-1,2,3-tricarboxylate <=> Succinate. (2S,3R)-3-Hydroxybutane-1,2,3-tricarboxylate <=> Pyruvate + Succinate (R00409, EC 4.1.3.30). Catalysed by isocitrate/methylisocitrate lyase: aceA (DR96_1488); methylisocitrate lyase: prpB (DR96_3849).
6. Succinate <=> Fumarate. Quinone + Succinate <=> Hydroquinone + Fumarate (R02164, EC 1.3.5.1). Catalysed by succinate dehydrogenase flavoprotein subunit: sdhA (DR96_2207); succinate dehydrogenase iron-sulfur subunit: sdhB (DR96_2208); succinate dehydrogenase cytochrome b subunit: sdhC (DR96_2205); succinate dehydrogenase membrane anchor subunit: sdhD (DR96_2206); succinate dehydrogenase flavoprotein subunit: frdA (DR96_545); succinate dehydrogenase iron-sulfur subunit: frdB (DR96_546); succinate dehydrogenase subunit C: frdC (DR96_547); succinate dehydrogenase subunit D: frdD (DR96_548).
7. Fumarate <=> (S)-Malate. (S)-Malate <=> Fumarate + H2O (R01082, EC 4.2.1.2). Catalysed by fumarate hydratase, class I: fumB (DR96_598); fumarate hydratase, class II: fumC (DR96_3212), fumC (DR96_3561).
8. (S)-Malate <=> Oxaloacetate. (S)-Malate + NAD+ <=> Oxaloacetate + NADH + H+ (R00342, EC 1.1.1.37). Catalysed by malate dehydrogenase: mdh (DR96_759). Alternatively: (S)-Malate + Quinone <=> Oxaloacetate + Hydroquinone (R00361, EC 1.1.5.4). Catalysed by malate dehydrogenase (quinone): mqo (DR96_777).

## Reaction sequence 4
1. 3,4-Dihydroxyphenylacetate <=> 2-Hydroxy-5-carboxymethylmuconate semialdehyde. 3,4-Dihydroxyphenylacetate + Oxygen <=> 2-Hydroxy-5-carboxymethylmuconate semialdehyde (R03303, EC 1.13.11.15). Catalysed by 3,4-dihydroxyphenylacetate 2,3-dioxygenase: hpaD (DR96_1980).
2. 2-Hydroxy-5-carboxymethylmuconate semialdehyde <=> 5-Carboxymethyl-2-hydroxymuconate. 2-Hydroxy-5-carboxymethylmuconate semialdehyde + NAD+ + H2O <=> 5-Carboxymethyl-2-hydroxymuconate + NADH + H+ (R04418, EC 1.2.1.60). Catalysed by 5-carboxymethyl-2-hydroxymuconic-semialdehyde dehydrogenase: hpaE (DR96_1981).
3. 5-Carboxymethyl-2-hydroxymuconate <=> 5-Carboxy-2-oxohept-3-enedioate (R04379, EC 5.3.3.10). Catalysed by 5-carboxymethyl-2-hydroxymuconate isomerase: hpcD (DR96_1979).
4. 5-Carboxy-2-oxohept-3-enedioate <=> 2-Hydroxyhepta-2,4-dienedioate. 5-Carboxy-2-oxohept-3-enedioate <=> 2-Hydroxyhepta-2,4-dienedioate + CO2 (R04380, EC 4.1.1.68). Catalysed by 5-oxopent-3-ene-1,2,5-tricarboxylate decarboxylase / 2-hydroxyhepta-2,4-diene-1,7-dioate isomerase: hpaG (DR96_1982), hpaG (DR96_1983).
5. 2-Hydroxyhepta-2,4-dienedioate <=> 2-Oxohept-3-enedioate. 2-Oxohept-3-enedioate <=> 2-Hydroxyhepta-2,4-dienedioate (R04134, EC 5.3.3.-). Catalysed by 5-oxopent-3-ene-1,2,5-tricarboxylate decarboxylase / 2-hydroxyhepta-2,4-diene-1,7-dioate isomerase: hpaG.

## Reaction sequence 5
1. beta-D-Glucose 6-phosphate <=> D-Glucono-1,5-lactone 6-phosphate. Reaction R02736 (zwf), as in step 1 of reaction sequence 1.
2. D-Glucono-1,5-lactone 6-phosphate <=> 6-Phospho-D-gluconate. Reaction R02035 (DR96_198, DR96_2242), as in step 2 of reaction sequence 1.
3. 6-Phospho-D-gluconate <=> 2-Dehydro-3-deoxy-6-phospho-D-gluconate. 6-Phospho-D-gluconate <=> 2-Dehydro-3-deoxy-6-phospho-D-gluconate + H2O (R02036, EC 4.2.1.12). Catalysed by phosphogluconate dehydratase: edd (DR96_1491).
4. 2-Dehydro-3-deoxy-6-phospho-D-gluconate <=> D-Glyceraldehyde 3-phosphate + Pyruvate (R05605, EC 4.1.2.14). Catalysed by 2-dehydro-3-deoxyphosphogluconate aldolase / (4S)-4-hydroxy-2-oxoglutarate aldolase: eda (DR96_1490), eda (DR96_2622).

## Reaction sequence 6
1. Sulfate <=> Adenylyl sulfate. ATP + Sulfate <=> Diphosphate + Adenylyl sulfate (R00529, EC 2.7.7.4). Catalysed by sulfate adenylyltransferase subunit 1: cysN (DR96_234); sulfate adenylyltransferase subunit 2: cysD (DR96_235).
2. Adenylyl sulfate <=> 3'-Phosphoadenylyl sulfate. ATP + Adenylyl sulfate <=> ADP + 3'-Phosphoadenylyl sulfate (R00509, EC 2.7.1.25). Catalysed by adenylylsulfate kinase: cysC (DR96_233).
3. 3'-Phosphoadenylyl sulfate <=> Sulfite. Thioredoxin + 3'-Phosphoadenylyl sulfate <=> Thioredoxin disulfide + Sulfite + Adenosine 3',5'-bisphosphate (R02021, EC 1.8.4.8). Catalysed by phosphoadenosine phosphosulfate reductase: cysH (DR96_242).
4. Sulfite <=> Hydrogen sulfide. Hydrogen sulfide + 3 NADP+ + 3 H2O <=> Sulfite + 3 NADPH + 3 H+ (R00858, EC 1.8.1.2). Catalysed by sulfite reductase (NADPH) flavoprotein alpha-component: DR96_244; sulfite reductase (NADPH) hemoprotein beta-component: cysI (DR96_243).

## Reaction sequence 7
1. Acetyl-CoA <=> Acetyl phosphate. Acetyl-CoA + Orthophosphate <=> CoA + Acetyl phosphate (R00230, EC 2.3.1.8). Catalysed by phosphate acetyltransferase: pta (DR96_3652).
2. Acetyl phosphate <=> Acetate. ATP + Acetate <=> ADP + Acetyl phosphate (R00315, EC 2.7.2.1). Catalysed by acetate kinase: ackA (DR96_3651).

## Reaction sequence 8 (genes listed for only part of it)
1. CO2 + D-Ribulose 1,5-bisphosphate <=> 3-Phospho-D-glycerate. Reaction R00024. No gene is listed for this step.
2. 3-Phospho-D-glycerate <=> 3-Phospho-D-glyceroyl phosphate. ATP + 3-Phospho-D-glycerate <=> ADP + 3-Phospho-D-glyceroyl phosphate (R01512, EC 2.7.2.3). Catalysed by phosphoglycerate kinase: pgk (DR96_1937).
3. 3-Phospho-D-glyceroyl phosphate <=> D-Glyceraldehyde 3-phosphate. D-Glyceraldehyde 3-phosphate + Orthophosphate + NAD+ <=> 3-Phospho-D-glyceroyl phosphate + NADH + H+ (R01061, EC 1.2.1.12). Catalysed by glyceraldehyde 3-phosphate dehydrogenase (phosphorylating): gap (DR96_3294).
4. D-Glyceraldehyde 3-phosphate <=> Glycerone phosphate (R01015, EC 5.3.1.1). Catalysed by triosephosphate isomerase (TIM): tpiA (DR96_989).
5. D-Glyceraldehyde 3-phosphate + Glycerone phosphate <=> D-Fructose 1,6-bisphosphate. D-Fructose 1,6-bisphosphate <=> Glycerone phosphate + D-Glyceraldehyde 3-phosphate (R01068, EC 4.1.2.13). Catalysed by fructose-bisphosphate aldolase, class II: fbaA (DR96_1938); fructose-bisphosphate aldolase, class I: fbaB (DR96_3426).
6. D-Fructose 1,6-bisphosphate <=> D-Fructose 6-phosphate. D-Fructose 1,6-bisphosphate + H2O <=> D-Fructose 6-phosphate + Orthophosphate (R00762, EC 3.1.3.11). Catalysed by fructose-1,6-bisphosphatase II: glpX (DR96_2653); fructose-1,6-bisphosphatase I: fbp (DR96_763).
7. D-Fructose 6-phosphate + D-Glyceraldehyde 3-phosphate <=> D-Erythrose 4-phosphate + D-Xylulose 5-phosphate. Reaction R01067 (tkt), as in step 8 of reaction sequence 1.
8. D-Erythrose 4-phosphate + Glycerone phosphate <=> Sedoheptulose 1,7-bisphosphate. Sedoheptulose 1,7-bisphosphate <=> Glycerone phosphate + D-Erythrose 4-phosphate (R01829, EC 4.1.2.13). Catalysed by fructose-bisphosphate aldolase, class II: fbaA; fructose-bisphosphate aldolase, class I: fbaB.
9. From the product of step 7: D-Erythrose 4-phosphate + D-Fructose 6-phosphate <=> Sedoheptulose 7-phosphate + D-Glyceraldehyde 3-phosphate. Reaction R08575 (tal), as in step 7 of reaction sequence 1.
10. From the product of step 8: Sedoheptulose 1,7-bisphosphate <=> Sedoheptulose 7-phosphate. Reaction R01845. No gene is listed for this step.
11. Sedoheptulose 7-phosphate + D-Glyceraldehyde 3-phosphate <=> D-Ribose 5-phosphate + D-Xylulose 5-phosphate. Reaction R01641 (tkt), as in step 6 of reaction sequence 1.
12. D-Ribose 5-phosphate <=> D-Ribulose 5-phosphate. Reaction R01056 (rpiA), as in step 5 of reaction sequence 1.
13. From the product of step 11: D-Xylulose 5-phosphate <=> D-Ribulose 5-phosphate. Reaction R01529 (rpe), as in step 4 of reaction sequence 1.
14. D-Ribulose 5-phosphate <=> D-Ribulose 1,5-bisphosphate. ATP + D-Ribulose 5-phosphate <=> ADP + D-Ribulose 1,5-bisphosphate (R01523, EC 2.7.1.19). Catalysed by phosphoribulokinase: DR96_1428.

## Reaction sequence 9 (genes listed for only part of it)
1. Acetyl-CoA <=> Pyruvate. Reaction R01196 or R10866. No gene is listed for this step.
2. Pyruvate <=> Phosphoenolpyruvate. ATP + Pyruvate + H2O <=> AMP + Phosphoenolpyruvate + Orthophosphate (R00199, EC 2.7.9.2). Catalysed by pyruvate, water dikinase: ppsA (DR96_2803).
3. Phosphoenolpyruvate <=> Oxaloacetate. Orthophosphate + Oxaloacetate <=> H2O + Phosphoenolpyruvate + CO2 (R00345, EC 4.1.1.31). Catalysed by phosphoenolpyruvate carboxylase: DR96_954.
4. Oxaloacetate <=> (S)-Malate. Reaction R00342 (mdh), as in step 8 of reaction sequence 3.
5. (S)-Malate <=> Fumarate. Reaction R01082 (fumB, fumC), as in step 7 of reaction sequence 3.
6. Fumarate <=> Succinate. Reaction R02164 (sdhA, sdhB, sdhC, sdhD, frdA, frdB, frdC, frdD), as in step 6 of reaction sequence 3.
7. Succinate <=> Succinyl-CoA. ATP + Succinate + CoA <=> ADP + Orthophosphate + Succinyl-CoA (R00405, EC 6.2.1.5). Catalysed by succinyl-CoA synthetase alpha subunit: sucD (DR96_2212); succinyl-CoA synthetase beta subunit: sucC (DR96_2211).
8. Succinyl-CoA <=> 2-Oxoglutarate. Reaction R01197. No gene is listed for this step.
9. 2-Oxoglutarate <=> Isocitrate. Isocitrate + NADP+ <=> 2-Oxoglutarate + CO2 + NADPH + H+ (R00267, EC 1.1.1.42). Catalysed by isocitrate dehydrogenase: icd (DR96_3454).
10. Isocitrate <=> cis-Aconitate. Isocitrate <=> cis-Aconitate + H2O (R01900, EC 4.2.1.3). Catalysed by aconitate hydratase: acnA; aconitate hydratase 2 / 2-methylisocitrate dehydratase: acnB.
11. cis-Aconitate <=> Citrate. Citrate <=> cis-Aconitate + H2O (R01325, EC 4.2.1.3). Catalysed by aconitate hydratase: acnA; aconitate hydratase 2 / 2-methylisocitrate dehydratase: acnB.
12. Citrate <=> (3S)-Citryl-CoA. Reaction R01322. No gene is listed for this step.
13. (3S)-Citryl-CoA <=> Oxaloacetate + Acetyl-CoA. Reaction R00354. No gene is listed for this step.

## Reaction sequence 10
1. Nitrate => Nitrite. Nitrite + Acceptor + H2O <=> Nitrate + Reduced acceptor (R00798, EC 1.7.99.-). Catalysed by nitrate reductase / nitrite oxidoreductase, alpha subunit: DR96_1651; nitrate reductase / nitrite oxidoreductase, beta subunit: narH (DR96_1652); nitrate reductase gamma subunit: narI (DR96_1654); nitrate reductase (cytochrome): napA (DR96_39); nitrate reductase (cytochrome), electron transfer subunit: DR96_36. Alternatively: Nitrate + Hydroquinone <=> Nitrite + Quinone + H2O (R09497, EC 1.7.5.1). Catalysed by nitrate reductase / nitrite oxidoreductase, alpha subunit: DR96_1651; nitrate reductase / nitrite oxidoreductase, beta subunit: narH; nitrate reductase gamma subunit: narI. Alternatively: 2 Ferrocytochrome + Nitrate <=> 2 Ferricytochrome + Nitrite + H2O (R03071, EC 1.9.6.1). Catalysed by nitrate reductase (cytochrome): napA.
2. Nitrite <=> Ammonia. Ammonia + 2 H2O + 6 Ferricytochrome c <=> Nitrite + 6 Ferrocytochrome c + 6 H+ (R05712, EC 1.7.2.2). Catalysed by nitrite reductase (cytochrome c-552): nrfA (DR96_42).

## Further reactions
- Acetyl-CoA <=> Malonyl-CoA. ATP + Acetyl-CoA + HCO3- <=> ADP + Orthophosphate + Malonyl-CoA (R00742, EC 6.4.1.2). Catalysed by acetyl-CoA carboxylase, biotin carboxylase subunit: accC (DR96_498); acetyl-CoA carboxylase carboxyl transferase subunit alpha: accA (DR96_275), accA (DR96_3044); acetyl-CoA carboxylase carboxyl transferase subunit beta: accD (DR96_3673); acetyl-CoA carboxylase biotin carboxyl carrier protein: accB (DR96_497); acetyl-CoA/propionyl-CoA/long-chain acyl-CoA carboxylase, biotin carboxylase, biotin carboxyl carrier protein: DR96_3563.
- 3-Hydroxypropionyl-CoA <=> Propenoyl-CoA. 3-Hydroxypropionyl-CoA <=> Propenoyl-CoA + H2O (R03045, EC 4.2.1.17). Catalysed by enoyl-CoA hydratase: DR96_1310; 3-hydroxyacyl-CoA dehydrogenase / enoyl-CoA hydratase / 3-hydroxybutyryl-CoA epimerase: fadJ; 3-hydroxyacyl-CoA dehydrogenase / enoyl-CoA hydratase / 3-hydroxybutyryl-CoA epimerase / enoyl-CoA isomerase: fadB.
- Propenoyl-CoA <=> Propanoyl-CoA. Propanoyl-CoA + NADP+ <=> Propenoyl-CoA + NADPH + H+ (R00919, EC 1.3.1.-). Catalysed by acrylyl-CoA reductase (NADPH): DR96_495.
- Propanoyl-CoA <=> (S)-Methylmalonyl-CoA. ATP + Propanoyl-CoA + HCO3- <=> ADP + Orthophosphate + (S)-Methylmalonyl-CoA (R01859, EC 6.4.1.3). Catalysed by acetyl-CoA/propionyl-CoA/long-chain acyl-CoA carboxylase, biotin carboxylase, biotin carboxyl carrier protein: DR96_3563.
- Crotonoyl-CoA <=> (S)-3-Hydroxybutanoyl-CoA. (S)-3-Hydroxybutanoyl-CoA <=> Crotonoyl-CoA + H2O (R03026, EC 4.2.1.17). Catalysed by enoyl-CoA hydratase: DR96_1310; 3-hydroxyacyl-CoA dehydrogenase / enoyl-CoA hydratase / 3-hydroxybutyryl-CoA epimerase: fadJ; 3-hydroxyacyl-CoA dehydrogenase / enoyl-CoA hydratase / 3-hydroxybutyryl-CoA epimerase / enoyl-CoA isomerase: fadB.
- (S)-3-Hydroxybutanoyl-CoA <=> Acetoacetyl-CoA. (S)-3-Hydroxybutanoyl-CoA + NAD+ <=> Acetoacetyl-CoA + NADH + H+ (R01975, EC 1.1.1.35). Catalysed by 3-hydroxyacyl-CoA dehydrogenase / enoyl-CoA hydratase / 3-hydroxybutyryl-CoA epimerase: fadJ; 3-hydroxyacyl-CoA dehydrogenase / enoyl-CoA hydratase / 3-hydroxybutyryl-CoA epimerase / enoyl-CoA isomerase: fadB.
- Acetoacetyl-CoA <=> Acetyl-CoA. 2 Acetyl-CoA <=> CoA + Acetoacetyl-CoA (R00238, EC 2.3.1.16). Catalysed by acetyl-CoA acyltransferase: fadA, fadI.
- Acetaldehyde <=> Acetyl-CoA. Acetaldehyde + CoA + NAD+ <=> Acetyl-CoA + NADH + H+ (R00228, EC 1.2.1.10). Catalysed by acetaldehyde dehydrogenase / alcohol dehydrogenase: adhE (DR96_3274).
- Oxaloacetate + Acetyl-CoA <=> Citrate. Citrate + CoA <=> Acetyl-CoA + H2O + Oxaloacetate (R00351, EC 2.3.3.1, 2.3.3.5). Catalysed by citrate synthase: gltA (DR96_2204); 2-methylcitrate synthase: DR96_3850.
- Isocitrate <=> Oxalosuccinate. Isocitrate + NADP+ <=> Oxalosuccinate + NADPH + H+ (R01899, EC 1.1.1.42). Catalysed by isocitrate dehydrogenase: icd.
- Oxalosuccinate <=> 2-Oxoglutarate. Oxalosuccinate <=> 2-Oxoglutarate + CO2 (R00268, EC 1.1.1.42). Catalysed by isocitrate dehydrogenase: icd.
- 2-Oxoglutarate <=> L-Glutamate. L-Glutamate + NADP+ + H2O <=> 2-Oxoglutarate + Ammonia + NADPH + H+ (R00248, EC 1.4.1.13, 1.4.1.4). Catalysed by glutamate dehydrogenase (NADP+): gdhA (DR96_1198); glutamate synthase (NADPH) large chain: gltB (DR96_451); glutamate synthase (NADPH) small chain: gltD (DR96_452).
- 5-Oxopentanoate <=> Glutarate. 5-Oxopentanoate + NAD+ + H2O <=> Glutarate + NADH + H+ (R02401, EC 1.2.1.20). Catalysed by succinate-semialdehyde dehydrogenase / glutarate-semialdehyde dehydrogenase: gabD (DR96_1689), gabD (DR96_1977).
- L-Lysine <=> D-Lysine (R00460, EC 5.1.1.10). Catalysed by amino-acid racemase: DR96_2862; amino-acid racemase: alr (DR96_3338).
- (R)-2-Hydroxyglutarate <=> 2-Oxoglutarate (R13036, EC 1.1.-.-). Catalysed by (R)-2-hydroxyglutarate dehydrogenase: DR96_2805.
- Glycine <=> L-Serine. 5,10-Methylenetetrahydrofolate + Glycine + H2O <=> Tetrahydrofolate + L-Serine (R00945, EC 2.1.2.1). Catalysed by glycine hydroxymethyltransferase: glyA (DR96_3780).
- Hydroxypyruvate <=> D-Glycerate. D-Glycerate + NAD+ <=> Hydroxypyruvate + NADH + H+ (R01388, EC 1.1.1.81). Catalysed by glyoxylate/hydroxypyruvate reductase: ghrA (DR96_2931).
- D-Glycerate <=> 2-Phospho-D-glycerate. D-Glycerate + ATP <=> 2-Phospho-D-glycerate + ADP (R08572, EC 2.7.1.165). Catalysed by glycerate 2-kinase: glxK (DR96_565).
- 2-Phospho-D-glycerate <=> Phosphoenolpyruvate. 2-Phospho-D-glycerate <=> Phosphoenolpyruvate + H2O (R00658, EC 4.2.1.11). Catalysed by enolase 1/2/3: eno (DR96_117).
- trans-Cinnamate <=> cis-3-(3-Carboxyethenyl)-3,5-cyclohexadiene-1,2-diol. trans-Cinnamate + Oxygen + NADH + H+ <=> cis-3-(3-Carboxyethenyl)-3,5-cyclohexadiene-1,2-diol + NAD+ (R06783, EC 1.14.12.19). Catalysed by 3-phenylpropionate/trans-cinnamate dioxygenase ferredoxin reductase component: DR96_2720.
- Acetate <=> Acetyl-CoA. ATP + Acetate + CoA <=> AMP + Diphosphate + Acetyl-CoA (R00235, EC 6.2.1.1). Catalysed by acetyl-CoA synthetase: acs (DR96_1163).
- 10-Formyltetrahydrofolate <=> 5,10-Methenyltetrahydrofolate. 5,10-Methenyltetrahydrofolate + H2O <=> 10-Formyltetrahydrofolate + H+ (R01655, EC 3.5.4.9). Catalysed by methylenetetrahydrofolate dehydrogenase (NADP+) / methenyltetrahydrofolate cyclohydrolase: folD (DR96_64).
- 5,10-Methenyltetrahydrofolate <=> 5,10-Methylenetetrahydrofolate. 5,10-Methylenetetrahydrofolate + NADP+ <=> 5,10-Methenyltetrahydrofolate + NADPH (R01220, EC 1.5.1.5). Catalysed by methylenetetrahydrofolate dehydrogenase (NADP+) / methenyltetrahydrofolate cyclohydrolase: folD.
- 5,10-Methylenetetrahydrofolate <=> 5-Methyltetrahydrofolate. 5-Methyltetrahydrofolate + NAD+ <=> 5,10-Methylenetetrahydrofolate + NADH + H+ (R07168, EC 1.5.1.54). Catalysed by methylenetetrahydrofolate reductase (NADH): DR96_1671, metF (DR96_951).
- (2R)-3-Sulfolactate <=> 3-Sulfopyruvate. (2R)-3-Sulfolactate + NAD+ <=> 3-Sulfopyruvate + NADH + H+ (R07136, EC 1.1.1.37). Catalysed by malate dehydrogenase: mdh.
- L-Aspartate <=> 4-Phospho-L-aspartate. ATP + L-Aspartate <=> ADP + 4-Phospho-L-aspartate (R00480, EC 2.7.2.4). Catalysed by aspartate kinase: DR96_1500; bifunctional aspartokinase / homoserine dehydrogenase 1: thrA (DR96_1797); bifunctional aspartokinase / homoserine dehydrogenase 2: metL (DR96_955).
- 4-Phospho-L-aspartate <=> L-Aspartate 4-semialdehyde. L-Aspartate 4-semialdehyde + Orthophosphate + NADP+ <=> 4-Phospho-L-aspartate + NADPH + H+ (R02291, EC 1.2.1.11). Catalysed by aspartate-semialdehyde dehydrogenase: asd (DR96_1104).
- Ascorbate <=> L-Ascorbate 6-phosphate. Protein N(pi)-phospho-L-histidine + Ascorbate <=> Protein histidine + L-Ascorbate 6-phosphate (R07671, EC 2.7.1.194). Catalysed by ascorbate PTS system EIIA or EIIAB component: DR96_2735; ascorbate PTS system EIIB component: DR96_2734; ascorbate PTS system EIIC component: DR96_2733.
- 2-Dehydro-3-deoxy-D-gluconate <=> 2-Dehydro-3-deoxy-6-phospho-D-gluconate. ATP + 2-Dehydro-3-deoxy-D-gluconate <=> ADP + 2-Dehydro-3-deoxy-6-phospho-D-gluconate (R01541, EC 2.7.1.45). Catalysed by 2-dehydro-3-deoxygluconokinase: DR96_2623.
- 3-Oxopropanoate <=> Acetyl-CoA. 3-Oxopropanoate + CoA + NAD+ <=> Acetyl-CoA + CO2 + NADH + H+ (R00705, EC 1.2.1.18, 1.2.1.27). Catalysed by malonate-semialdehyde dehydrogenase (acetylating) / methylmalonate-semialdehyde dehydrogenase: mmsA (DR96_14).
- 3-Oxopropanoate <=> Acetyl-CoA. 3-Oxopropanoate + CoA + NADP+ <=> Acetyl-CoA + CO2 + NADPH + H+ (R00706, EC 1.2.1.18). Catalysed by malonate-semialdehyde dehydrogenase (acetylating) / methylmalonate-semialdehyde dehydrogenase: mmsA.
- D-Fructose 6-phosphate <=> D-Fructose 1,6-bisphosphate. ATP + D-Fructose 6-phosphate <=> ADP + D-Fructose 1,6-bisphosphate (R00756, EC 2.7.1.11). Catalysed by 6-phosphofructokinase 1: pfkA (DR96_995).
- Oxaloacetate <=> Phosphoenolpyruvate. ATP + Oxaloacetate <=> ADP + Phosphoenolpyruvate + CO2 (R00341, EC 4.1.1.49). Catalysed by phosphoenolpyruvate carboxykinase (ATP): pckA (DR96_1192).
- (S)-Malate <=> Pyruvate + CO2. (S)-Malate + NADP+ <=> Pyruvate + CO2 + NADPH + H+ (R00216, EC 1.1.1.40). Catalysed by malate dehydrogenase (oxaloacetate-decarboxylating)(NADP+): maeB (DR96_3381).

The pathway described above: Microbial metabolism in diverse environments - Providencia stuartii ATCC 33672
KEGG pathway psx01120
Class: Pathway map
